A KEGG organism pathway
Organism: Listeria monocytogenes J1816 (serotype 4b) (Prokaryotes > Bacteria > Bacilli > Listeria)
Projected from a reference pathway through KEGG orthologs, so not all of it need apply to this organism.

Reaction sequence 1 (genes listed for only part of it)
1. Pyruvate => (R)-2-Methylmalate. Reaction R07399. No gene is listed for this step.
2. (R)-2-Methylmalate <=> 2-Methylmaleate. (R)-2-Methylmalate <=> 2-Methylmaleate + H2O (R03896, EC 4.2.1.35). Catalysed by 3-isopropylmalate/(R)-2-methylmalate dehydratase large subunit: LM220_15163; 3-isopropylmalate/(R)-2-methylmalate dehydratase small subunit: leuD (LM220_15168).
3. 2-Methylmaleate <=> D-erythro-3-Methylmalate. 2-Methylmaleate + H2O <=> D-erythro-3-Methylmalate (R03898, EC 4.2.1.35). Catalysed by 3-isopropylmalate/(R)-2-methylmalate dehydratase large subunit: LM220_15163; 3-isopropylmalate/(R)-2-methylmalate dehydratase small subunit: leuD.
4. D-erythro-3-Methylmalate <=> 2-Oxobutanoate. 2-Oxobutanoate + CO2 + NADH + H+ <=> D-erythro-3-Methylmalate + NAD+ (R00994, EC 1.1.1.85). Catalysed by 3-isopropylmalate dehydrogenase: LM220_15158.

Further reactions
* Pyruvate => (S)-2-Acetolactate. (S)-2-Acetolactate + CO2 <=> 2 Pyruvate (R00226, EC 2.2.1.6). Catalysed by acetolactate synthase I/II/III large subunit: LM220_15133, LM220_20330; acetolactate synthase I/III small subunit: LM220_20305.
* (S)-2-Acetolactate => (R)-Acetoin. (S)-2-Acetolactate <=> (R)-Acetoin + CO2 (R02948, EC 4.1.1.5). Catalysed by acetolactate decarboxylase: LM220_20315.

This pathway is C5-Branched dibasic acid metabolism - Listeria monocytogenes J1816 (serotype 4b).
KEGG pathway lmoj00660
Class: Metabolism > Carbohydrate metabolism
